Teichoic acid biosynthesis - Peribacillus sp. S4
KEGG pathway pers00552
Organism: Peribacillus sp. S4 (Prokaryotes > Bacteria > Bacilli > Peribacillus)
The steps and any description are KEGG's general ones. This genome's genes are matched to them by orthology.
Only part of this genome's gene assignments is listed here.
Class: Metabolism > Glycan biosynthesis and metabolism

[Genes]
  ACJ9PY_15010: LCP family protein [K01005; EC 2.7.8.-]
  ACJ9PY_25565: LCP family protein [K01005; EC 2.7.8.-]
